Microbial metabolism in diverse environments - Asticcacaulis sp. ZE23SCel15 (part 2 of 2)
KEGG pathway asti01120
Organism: Asticcacaulis sp. ZE23SCel15 (Prokaryotes > Bacteria > Alphaproteobacteria > Asticcacaulis)
Projected from a reference pathway through KEGG orthologs, so not all of it need apply to this organism.

[Further reactions]
  L-Glutamate <=> 2-Oxoglutarate. L-Glutamate + NAD+ + H2O <=> 2-Oxoglutarate + Ammonia + NADH + H+ (R00243, EC 1.4.1.2). Catalysed by glutamate dehydrogenase: Q1W73_05260.
  2-Oxoglutarate <=> Succinyl-CoA. 2-Oxoglutarate + CoA + NAD+ <=> Succinyl-CoA + CO2 + NADH + H+ (R08549, EC 1.2.1.105). Catalysed by 2-oxoglutarate dehydrogenase E1 component: Q1W73_04240; dihydrolipoyl dehydrogenase: lpdA; 2-oxoglutarate dehydrogenase E2 component (dihydrolipoamide succinyltransferase): odhB (Q1W73_04245).
  4-Aminobutanoate <=> Succinate semialdehyde. 4-Aminobutanoate + 2-Oxoglutarate <=> Succinate semialdehyde + L-Glutamate (R01648, EC 2.6.1.19). Catalysed by 4-aminobutyrate aminotransferase / (S)-3-amino-2-methylpropionate transaminase / 5-aminovalerate transaminase: gabT.
  L-Glutamate <=> L-Glutamyl-tRNA(Glu). tRNA(Glu) + L-Glutamate + ATP <=> L-Glutamyl-tRNA(Glu) + Diphosphate + AMP (R05578, EC 6.1.1.17). Catalysed by glutamyl-tRNA synthetase: gltX (Q1W73_12885), gltX (Q1W73_14395).
  (S)-4-Amino-5-oxopentanoate <=> 5-Aminolevulinate. 5-Aminolevulinate <=> (S)-4-Amino-5-oxopentanoate (R02272, EC 5.4.3.8). Catalysed by glutamate-1-semialdehyde 2,1-aminomutase: Q1W73_07305.
  5-Aminolevulinate <=> Porphobilinogen. 2 5-Aminolevulinate <=> Porphobilinogen + 2 H2O (R00036, EC 4.2.1.24). Catalysed by porphobilinogen synthase: hemB (Q1W73_12455).
  Porphobilinogen <=> Hydroxymethylbilane. 4 Porphobilinogen + H2O <=> Hydroxymethylbilane + 4 Ammonia (R00084, EC 2.5.1.61). Catalysed by hydroxymethylbilane synthase: hemC (Q1W73_02195).
  Hydroxymethylbilane <=> Uroporphyrinogen III. Hydroxymethylbilane <=> Uroporphyrinogen III + H2O (R03165, EC 4.2.1.75). Catalysed by uroporphyrinogen-III synthase: Q1W73_02200.
  Uroporphyrinogen III <=> Precorrin 2. 2 S-Adenosyl-L-methionine + Uroporphyrinogen III <=> 2 S-Adenosyl-L-homocysteine + Precorrin 2 (R03194, EC 2.1.1.107). Catalysed by uroporphyrin-III C-methyltransferase / precorrin-2 dehydrogenase / sirohydrochlorin ferrochelatase: cysG (Q1W73_03780); uroporphyrin-III C-methyltransferase: cobA (Q1W73_06765).
  Precorrin 2 <=> Sirohydrochlorin. Precorrin 2 + NAD+ <=> Sirohydrochlorin + NADH + H+ (R03947, EC 1.3.1.76). Catalysed by uroporphyrin-III C-methyltransferase / precorrin-2 dehydrogenase / sirohydrochlorin ferrochelatase: cysG.
  Isocitrate <=> Glyoxylate. Isocitrate <=> Succinate + Glyoxylate (R00479, EC 4.1.3.1). Catalysed by isocitrate/methylisocitrate lyase: aceA (Q1W73_15740).
  3-Phospho-D-glycerate <=> 3-Phosphonooxypyruvate. 3-Phospho-D-glycerate + NAD+ <=> 3-Phosphonooxypyruvate + NADH + H+ (R01513, EC 1.1.1.95). Catalysed by D-3-phosphoglycerate dehydrogenase / 2-oxoglutarate reductase: serA (Q1W73_03675).
  D-Ribose 5-phosphate <=> 5-Phospho-alpha-D-ribose 1-diphosphate. ATP + D-Ribose 5-phosphate <=> AMP + 5-Phospho-alpha-D-ribose 1-diphosphate (R01049, EC 2.7.6.1). Catalysed by ribose-phosphate pyrophosphokinase: Q1W73_14610.
  D-Lysine <=> 6-Amino-2-oxohexanoate. D-Lysine + 2-Oxo acid <=> 6-Amino-2-oxohexanoate + D-Amino acid (R02851, EC 2.6.1.21). Catalysed by D-alanine transaminase: Q1W73_13290.
  L-Serine <=> O-Acetyl-L-serine. L-Serine + Acetyl-CoA <=> O-Acetyl-L-serine + CoA (R00586, EC 2.3.1.30). Catalysed by serine O-acetyltransferase: cysE (Q1W73_00040), Q1W73_17040.
  Hydrogen sulfide + O-Acetyl-L-serine <=> Acetate + L-Cysteine. O-Acetyl-L-serine + Hydrogen sulfide <=> L-Cysteine + Acetate (R00897, EC 2.5.1.47). Catalysed by cysteine synthase: cysK (Q1W73_02550), Q1W73_03745.
  L-Serine <=> 5,10-Methylenetetrahydromethanopterin. L-Serine + 5,6,7,8-Tetrahydromethanopterin <=> 5,10-Methylenetetrahydromethanopterin + Glycine + H2O (R09099, EC 2.1.2.1). Catalysed by glycine hydroxymethyltransferase: glyA.
  2-Phospho-D-glycerate <=> 3-Phospho-D-glycerate (R01518, EC 5.4.2.11). Catalysed by 2,3-bisphosphoglycerate-dependent phosphoglycerate mutase: gpmA (Q1W73_08460).
  alpha-D-Glucose 6-phosphate <=> beta-D-Fructose 6-phosphate (R02740, EC 5.3.1.9). Catalysed by glucose-6-phosphate isomerase: pgi.
  Homogentisate <=> 4-Maleylacetoacetate. Homogentisate + Oxygen <=> 4-Maleylacetoacetate (R02519, EC 1.13.11.5). Catalysed by homogentisate 1,2-dioxygenase: hmgA (Q1W73_04910).
  Maleylpyruvate <=> 3-Fumarylpyruvate (R03868, EC 5.2.1.4). Catalysed by maleylpyruvate isomerase: maiA (Q1W73_04900).
  4-Hydroxybenzoate <=> Phenol. 4-Hydroxybenzoate <=> Phenol + CO2 (R01238, EC 4.1.1.61). Catalysed by flavin prenyltransferase: Q1W73_00325.
  S-(Hydroxymethyl)glutathione <=> S-Formylglutathione. S-(Hydroxymethyl)glutathione + NAD+ <=> S-Formylglutathione + NADH + H+ (R06983, EC 1.1.1.284). Catalysed by S-(hydroxymethyl)glutathione dehydrogenase / alcohol dehydrogenase: Q1W73_11225.
  S-Formylglutathione <=> Formate. S-Formylglutathione + H2O <=> Formate + Glutathione (R00527, EC 3.1.2.12). Catalysed by S-formylglutathione hydrolase: fghA (Q1W73_11235).
  2-Dehydro-3-deoxy-D-gluconate <=> (4S)-4,6-Dihydroxy-2,5-dioxohexanoate. 2-Dehydro-3-deoxy-D-gluconate + NAD+ <=> (4S)-4,6-Dihydroxy-2,5-dioxohexanoate + NADH + H+ (R01542, EC 1.1.1.127). Catalysed by 2-dehydro-3-deoxy-D-gluconate 5-dehydrogenase: kduD (Q1W73_03595), kduD (Q1W73_05140).
  L-Aspartate 4-semialdehyde <=> (2S,4S)-4-Hydroxy-2,3,4,5-tetrahydrodipicolinate. L-Aspartate 4-semialdehyde + Pyruvate <=> (2S,4S)-4-Hydroxy-2,3,4,5-tetrahydrodipicolinate + H2O (R10147, EC 4.3.3.7). Catalysed by 4-hydroxy-tetrahydrodipicolinate synthase: dapA (Q1W73_12340).
  3-Hydroxypimeloyl-CoA <=> 3-Oxopimeloyl-CoA. 3-Hydroxypimeloyl-CoA + NAD+ <=> 3-Oxopimeloyl-CoA + NADH + H+ (R05305, EC 1.1.1.35). Catalysed by 3-hydroxyacyl-CoA dehydrogenase / enoyl-CoA hydratase / 3-hydroxybutyryl-CoA epimerase: Q1W73_16325.
  Xanthine <=> Urate. Xanthine + NAD+ + H2O <=> Urate + NADH + H+ (R02103, EC 1.17.1.4). Catalysed by xanthine dehydrogenase YagR molybdenum-binding subunit: paoC (Q1W73_03315); xanthine dehydrogenase YagS FAD-binding subunit: Q1W73_03310; xanthine dehydrogenase YagT iron-sulfur-binding subunit: paoA (Q1W73_03305).
  Ammonia <=> L-Glutamine. ATP + L-Glutamate + Ammonia <=> ADP + Orthophosphate + L-Glutamine (R00253, EC 6.3.1.2). Catalysed by glutamine synthetase: Q1W73_07310, Q1W73_07785, glnA (Q1W73_12125).
  3'-Phosphoadenylyl sulfate <=> Adenylyl sulfate. 3'-Phosphoadenylyl sulfate + H2O <=> Adenylyl sulfate + Orthophosphate (R00508, EC 3.1.3.7). Catalysed by 3'(2'), 5'-bisphosphate nucleotidase: cysQ (Q1W73_03375).
  O-Succinyl-L-homoserine + Hydrogen sulfide <=> L-Homocysteine + Succinate (R01288, EC 2.5.1.48). Catalysed by cystathionine gamma-synthase: metB (Q1W73_00295).
  Thiosulfate <=> Sulfite. Thiosulfate + Cyanide ion <=> Sulfite + Thiocyanate (R01931, EC 2.8.1.1). Catalysed by thiosulfate/3-mercaptopyruvate sulfurtransferase: sseA (Q1W73_13135).
  D-Glucose 1-phosphate <=> UDP-glucose. UTP + D-Glucose 1-phosphate <=> Diphosphate + UDP-glucose (R00289, EC 2.7.7.9). Catalysed by UTP--glucose-1-phosphate uridylyltransferase: Q1W73_06220.
  UDP-glucose <=> UDP-glucuronate. UDP-glucose + H2O + 2 NAD+ <=> UDP-glucuronate + 2 NADH + 2 H+ (R00286, EC 1.1.1.22). Catalysed by UDPglucose 6-dehydrogenase: Q1W73_06235.
  Ethanol <=> Acetaldehyde. Ethanol + NADP+ <=> Acetaldehyde + NADPH + H+ (R00746, EC 1.1.1.2). Catalysed by alcohol dehydrogenase (NADP+): Q1W73_14920.
  Ethanol <=> Acetaldehyde. Ethanol + NAD+ <=> Acetaldehyde + NADH + H+ (R00754, EC 1.1.1.1). Catalysed by S-(hydroxymethyl)glutathione dehydrogenase / alcohol dehydrogenase: Q1W73_11225.
  D-Fructose 1-phosphate <=> Glycerone phosphate. D-Fructose 1-phosphate <=> Glycerone phosphate + D-Glyceraldehyde (R02568, EC 4.1.2.13). Catalysed by fructose-bisphosphate aldolase, class II: fba.
  alpha-D-Glucose <=> beta-D-Glucose (R01602, EC 5.1.3.3). Catalysed by aldose 1-epimerase: Q1W73_07875, Q1W73_09535.
  D-Glucono-1,5-lactone <=> D-Gluconic acid. D-Glucono-1,5-lactone + H2O <=> D-Gluconic acid (R01519, EC 3.1.1.17). Catalysed by gluconolactonase: Q1W73_10630.
  beta-D-Glucose <=> beta-D-Glucose 6-phosphate. ATP + beta-D-Glucose <=> ADP + beta-D-Glucose 6-phosphate (R01600, EC 2.7.1.2). Catalysed by glucokinase: Q1W73_01465, Q1W73_04325, Q1W73_05540.
  alpha-D-Glucose <=> alpha-D-Glucose 6-phosphate. ATP + alpha-D-Glucose <=> ADP + alpha-D-Glucose 6-phosphate (R01786, EC 2.7.1.2). Catalysed by glucokinase: Q1W73_01465, Q1W73_04325, Q1W73_05540.
  D-Glucose 1-phosphate <=> alpha-D-Glucose 6-phosphate (R00959, EC 5.4.2.2). Catalysed by phosphomannomutase / phosphoglucomutase: Q1W73_06215.
  D-Glucuronate <=> D-Fructuronate (R01482, EC 5.3.1.12). Catalysed by glucuronate isomerase: uxaC.
  Pyridoxamine <=> Pyridoxal. Pyridoxamine + H2O + Oxygen <=> Pyridoxal + Ammonia + Hydrogen peroxide (R01710, EC 1.4.3.5). Catalysed by pyridoxamine 5'-phosphate oxidase: pdxH (Q1W73_12650).
  Pyridoxine <=> Pyridoxal. Pyridoxine + Oxygen <=> Pyridoxal + Hydrogen peroxide (R01711, EC 1.4.3.5). Catalysed by pyridoxamine 5'-phosphate oxidase: pdxH.
  L-Homoserine <=> O-Phospho-L-homoserine. ATP + L-Homoserine <=> ADP + O-Phospho-L-homoserine (R01771, EC 2.7.1.39). Catalysed by homoserine kinase type II: Q1W73_03740.
  O-Phospho-L-homoserine <=> L-Threonine. O-Phospho-L-homoserine + H2O <=> L-Threonine + Orthophosphate (R01466, EC 4.2.3.1). Catalysed by threonine synthase: thrC (Q1W73_03730).
  L-Threonine <=> Glycine. L-Threonine <=> Glycine + Acetaldehyde (R00751, EC 4.1.2.48). Catalysed by threonine aldolase: Q1W73_01840.
  L-Homoserine <=> L-Aspartate 4-semialdehyde. L-Homoserine + NAD+ <=> L-Aspartate 4-semialdehyde + NADH + H+ (R01773, EC 1.1.1.3). Catalysed by homoserine dehydrogenase: Q1W73_00250.
  L-Homoserine <=> L-Aspartate 4-semialdehyde. L-Homoserine + NADP+ <=> L-Aspartate 4-semialdehyde + NADPH + H+ (R01775, EC 1.1.1.3). Catalysed by homoserine dehydrogenase: Q1W73_00250.
  L-Homoserine <=> O-Succinyl-L-homoserine. Succinyl-CoA + L-Homoserine <=> CoA + O-Succinyl-L-homoserine (R01777, EC 2.3.1.46). Catalysed by homoserine O-acetyltransferase/O-succinyltransferase: Q1W73_00290, Q1W73_07440.
  Pectin <=> Pectate. Pectin + n H2O <=> n Methanol + Pectate (R02362, EC 3.1.1.11). Catalysed by pectinesterase: Q1W73_10055, Q1W73_15965.
  4-(4-Deoxy-alpha-D-gluc-4-enuronosyl)-D-galacturonate <=> 5-Dehydro-4-deoxy-D-glucuronate. 4-(4-Deoxy-alpha-D-gluc-4-enuronosyl)-D-galacturonate <=> 2 5-Dehydro-4-deoxy-D-glucuronate (R04382, EC 4.2.2.6). Catalysed by oligogalacturonide lyase: Q1W73_02915, Q1W73_16880.
  L-Rhamnose <=> L-Rhamnulose (R02437, EC 5.3.1.14). Catalysed by L-rhamnose isomerase / sugar isomerase: rhaI (Q1W73_02925).
  L-Rhamnofuranose <=> L-Rhamnono-1,4-lactone. L-Rhamnofuranose + NAD+ <=> L-Rhamnono-1,4-lactone + NADH + H+ (R03942, EC 1.1.1.173). Catalysed by L-rhamnose 1-dehydrogenase: Q1W73_03000.
  L-Rhamnonate <=> 2-Dehydro-3-deoxy-L-rhamnonate. L-Rhamnonate <=> 2-Dehydro-3-deoxy-L-rhamnonate + H2O (R03774, EC 4.2.1.90). Catalysed by L-rhamnonate dehydratase: rhmD (Q1W73_02990).
  2-Dehydro-3-deoxy-L-rhamnonate <=> 2,4-Diketo-3-deoxy-L-fuconate. 2-Dehydro-3-deoxy-L-rhamnonate + NAD+ <=> 2,4-Diketo-3-deoxy-L-fuconate + NADH + H+ (R11339, EC 1.1.1.401). Catalysed by 2-dehydro-3-deoxy-L-rhamnonate dehydrogenase (NAD+): Q1W73_02980.
  2,4-Diketo-3-deoxy-L-fuconate <=> (S)-Lactate. 2,4-Diketo-3-deoxy-L-fuconate + H2O <=> (S)-Lactate + Pyruvate (R10691, EC 3.7.1.26). Catalysed by 2,4-didehydro-3-deoxy-L-rhamnonate hydrolase: Q1W73_02985.
  D-Mannonate <=> D-Fructuronate. D-Mannonate + NAD+ <=> D-Fructuronate + NADH + H+ (R02454, EC 1.1.1.57). Catalysed by fructuronate reductase: Q1W73_03565.
  epsilon-Caprolactone <=> 6-Hydroxyhexanoic acid. epsilon-Caprolactone + H2O <=> 6-Hydroxyhexanoic acid (R03751, EC 3.1.1.17). Catalysed by gluconolactonase: Q1W73_10630.
  N-Succinyl-LL-2,6-diaminoheptanedioate <=> LL-2,6-Diaminoheptanedioate. N-Succinyl-LL-2,6-diaminoheptanedioate + H2O <=> Succinate + LL-2,6-Diaminoheptanedioate (R02734, EC 3.5.1.18). Catalysed by succinyl-diaminopimelate desuccinylase: dapE (Q1W73_02110).
  LL-2,6-Diaminoheptanedioate <=> meso-2,6-Diaminoheptanedioate (R02735, EC 5.1.1.7). Catalysed by diaminopimelate epimerase: dapF (Q1W73_03030).
  meso-2,6-Diaminoheptanedioate <=> L-Lysine. meso-2,6-Diaminoheptanedioate <=> L-Lysine + CO2 (R00451, EC 4.1.1.20). Catalysed by diaminopimelate decarboxylase: lysA (Q1W73_00155).
  2-Carboxy-2,5-dihydro-5-oxofuran-2-acetate <=> 2-Oxo-2,3-dihydrofuran-5-acetate. 2-Carboxy-2,5-dihydro-5-oxofuran-2-acetate <=> 2-Oxo-2,3-dihydrofuran-5-acetate + CO2 (R03470, EC 4.1.1.44). Catalysed by 4-carboxymuconolactone decarboxylase: Q1W73_13635.
  3-Hydroxy-3-(4-methylpent-3-en-1-yl)glutaryl-CoA <=> 7-Methyl-3-oxo-6-octenoyl-CoA. 3-Hydroxy-3-(4-methylpent-3-en-1-yl)glutaryl-CoA <=> 7-Methyl-3-oxo-6-octenoyl-CoA + Acetate (R08090, EC 4.1.3.4). Catalysed by hydroxymethylglutaryl-CoA lyase: Q1W73_05095.
  (2E)-5-Methylhexa-2,4-dienoyl-CoA <=> 3-Hydroxy-5-methylhex-4-enoyl-CoA. (2E)-5-Methylhexa-2,4-dienoyl-CoA + H2O <=> 3-Hydroxy-5-methylhex-4-enoyl-CoA (R08093, EC 4.2.1.17). Catalysed by 3-hydroxyacyl-CoA dehydrogenase / enoyl-CoA hydratase / 3-hydroxybutyryl-CoA epimerase: Q1W73_16325.
  3-Hydroxy-5-methylhex-4-enoyl-CoA <=> 5-Methyl-3-oxo-4-hexenoyl-CoA. 3-Hydroxy-5-methylhex-4-enoyl-CoA + NAD+ <=> 5-Methyl-3-oxo-4-hexenoyl-CoA + NADH + H+ (R08094, EC 1.1.1.35). Catalysed by 3-hydroxyacyl-CoA dehydrogenase / enoyl-CoA hydratase / 3-hydroxybutyryl-CoA epimerase: Q1W73_16325.
  Chloranil <=> Tetrachlorohydroquinone. Tetrachlorohydroquinone + NAD+ <=> Chloranil + NADH + H+ (R11585, EC 1.1.1.404). Catalysed by tetrachlorobenzoquinone reductase: Q1W73_15840.
  O-Phospho-L-serine <=> 3-Phosphonooxypyruvate. O-Phospho-L-serine + 2-Oxoglutarate <=> 3-Phosphonooxypyruvate + L-Glutamate (R04173, EC 2.6.1.52). Catalysed by phosphoserine aminotransferase: Q1W73_05995.
  2,3,4,5-Tetrahydrodipicolinate <=> (2S,4S)-4-Hydroxy-2,3,4,5-tetrahydrodipicolinate. 2,3,4,5-Tetrahydrodipicolinate + NAD+ + H2O <=> (2S,4S)-4-Hydroxy-2,3,4,5-tetrahydrodipicolinate + NADH + H+ (R04198, EC 1.17.1.8). Catalysed by 4-hydroxy-tetrahydrodipicolinate reductase: dapB (Q1W73_05720).
  2,3,4,5-Tetrahydrodipicolinate <=> (2S,4S)-4-Hydroxy-2,3,4,5-tetrahydrodipicolinate. 2,3,4,5-Tetrahydrodipicolinate + NADP+ + H2O <=> (2S,4S)-4-Hydroxy-2,3,4,5-tetrahydrodipicolinate + NADPH + H+ (R04199, EC 1.17.1.8). Catalysed by 4-hydroxy-tetrahydrodipicolinate reductase: dapB.
  Protoanemonin <=> cis-Acetylacrylate. Protoanemonin + H2O <=> cis-Acetylacrylate (R05510, EC 3.1.1.45). Catalysed by carboxymethylenebutenolidase: Q1W73_05705.
  2,3,4,5-Tetrahydrodipicolinate <=> N-Succinyl-2-L-amino-6-oxoheptanedioate. Succinyl-CoA + 2,3,4,5-Tetrahydrodipicolinate + H2O <=> CoA + N-Succinyl-2-L-amino-6-oxoheptanedioate (R04365, EC 2.3.1.117). Catalysed by 2,3,4,5-tetrahydropyridine-2,6-dicarboxylate N-succinyltransferase: dapD (Q1W73_07075).
  N-Succinyl-LL-2,6-diaminoheptanedioate <=> N-Succinyl-2-L-amino-6-oxoheptanedioate. N-Succinyl-LL-2,6-diaminoheptanedioate + 2-Oxoglutarate <=> N-Succinyl-2-L-amino-6-oxoheptanedioate + L-Glutamate (R04475, EC 2.6.1.17). Catalysed by acetylornithine/N-succinyldiaminopimelate aminotransferase: Q1W73_07620; N-succinyldiaminopimelate aminotransferase: Q1W73_06840.
  cis-4-Carboxymethylenebut-2-en-4-olide <=> 2-Maleylacetate. cis-4-Carboxymethylenebut-2-en-4-olide + H2O <=> 2-Maleylacetate (R03893, EC 3.1.1.45). Catalysed by carboxymethylenebutenolidase: Q1W73_05705.
  trans-3-Chloro-2-propene-1-ol <=> trans-3-Chloroallyl aldehyde. trans-3-Chloro-2-propene-1-ol + NAD+ <=> trans-3-Chloroallyl aldehyde + NADH + H+ (R05233, EC 1.1.1.1). Catalysed by S-(hydroxymethyl)glutathione dehydrogenase / alcohol dehydrogenase: Q1W73_11225.
  cis-3-Chloro-2-propene-1-ol <=> cis-3-Chloroallyl aldehyde. cis-3-Chloro-2-propene-1-ol + NAD+ <=> cis-3-Chloroallyl aldehyde + NADH + H+ (R05234, EC 1.1.1.1). Catalysed by S-(hydroxymethyl)glutathione dehydrogenase / alcohol dehydrogenase: Q1W73_11225.
  Phenylpropanoate <=> cis-3-(Carboxy-ethyl)-3,5-cyclo-hexadiene-1,2-diol. Phenylpropanoate + Oxygen + NADH + H+ <=> cis-3-(Carboxy-ethyl)-3,5-cyclo-hexadiene-1,2-diol + NAD+ (R06782, EC 1.14.12.19). Catalysed by 3-phenylpropionate/trans-cinnamate dioxygenase ferredoxin reductase component: Q1W73_14830.
  cis-2-Chloro-4-carboxymethylenebut-2-en-1,4-olide <=> 2-Chloromaleylacetate. cis-2-Chloro-4-carboxymethylenebut-2-en-1,4-olide + H2O <=> 2-Chloromaleylacetate (R05511, EC 3.1.1.45). Catalysed by carboxymethylenebutenolidase: Q1W73_05705.
  trans-4-Carboxymethylenebut-2-en-4-olide <=> 2-Maleylacetate. trans-4-Carboxymethylenebut-2-en-4-olide + H2O <=> 2-Maleylacetate (R06838, EC 3.1.1.45). Catalysed by carboxymethylenebutenolidase: Q1W73_05705.
  D-Mannonate <=> 2-Dehydro-3-deoxy-D-gluconate. D-Mannonate <=> 2-Dehydro-3-deoxy-D-gluconate + H2O (R05606, EC 4.2.1.8). Catalysed by mannonate dehydratase: Q1W73_05005.
  2,5-Dichloro-carboxymethylenebut-2-en-4-olide <=> 2,5-Dichloro-4-oxohex-2-enedioate. 2,5-Dichloro-carboxymethylenebut-2-en-4-olide + H2O <=> 2,5-Dichloro-4-oxohex-2-enedioate (R06835, EC 3.1.1.45). Catalysed by carboxymethylenebutenolidase: Q1W73_05705.
  1-Hydroxymethylnaphthalene <=> 1-Naphthaldehyde. 1-Hydroxymethylnaphthalene + NAD+ <=> 1-Naphthaldehyde + NADH + H+ (R06917, EC 1.1.1.1). Catalysed by S-(hydroxymethyl)glutathione dehydrogenase / alcohol dehydrogenase: Q1W73_11225.
  (2-Naphthyl)methanol <=> 2-Naphthaldehyde. (2-Naphthyl)methanol + NAD+ <=> 2-Naphthaldehyde + NADH + H+ (R06927, EC 1.1.1.1). Catalysed by S-(hydroxymethyl)glutathione dehydrogenase / alcohol dehydrogenase: Q1W73_11225.
  Trinitrotoluene <=> 4-Hydroxylamino-2,6-dinitrotoluene. Trinitrotoluene + 2 NADPH + 2 H+ <=> 4-Hydroxylamino-2,6-dinitrotoluene + 2 NADP+ + H2O (R08014, EC 1.-.-.-). Catalysed by N-ethylmaleimide reductase: Q1W73_13770.
  Trinitrotoluene <=> 4-Hydroxylamino-2,6-dinitrotoluene. Trinitrotoluene + 2 NADH + 2 H+ <=> 4-Hydroxylamino-2,6-dinitrotoluene + 2 NAD+ + H2O (R08017, EC 1.-.-.-). Catalysed by N-ethylmaleimide reductase: Q1W73_13770.
  Trinitrotoluene <=> 2-Hydroxylamino-4,6-dinitrotoluene. Trinitrotoluene + 2 NADH + 2 H+ <=> 2-Hydroxylamino-4,6-dinitrotoluene + 2 NAD+ + H2O (R08042, EC 1.-.-.-). Catalysed by N-ethylmaleimide reductase: Q1W73_13770.
  5-Fluoromuconolactone <=> 2-Maleylacetate. 5-Fluoromuconolactone + H2O <=> 2-Maleylacetate + Hydrofluoric acid (R08120, EC 3.1.1.45). Catalysed by carboxymethylenebutenolidase: Q1W73_05705.
  4-Fluoromuconolactone <=> 2-Maleylacetate. 4-Fluoromuconolactone + H2O <=> 2-Maleylacetate + Hydrofluoric acid (R08121, EC 3.1.1.45). Catalysed by carboxymethylenebutenolidase: Q1W73_05705.
  L-Fucose <=> L-Fucono-1,5-lactone. L-Fucose + NAD+ <=> L-Fucono-1,5-lactone + NADH + H+ (R08926, EC 1.1.1.122). Catalysed by D-threo-aldose 1-dehydrogenase: Q1W73_07905.
  L-Fucono-1,5-lactone <=> L-Fuconate. L-Fucono-1,5-lactone + H2O <=> L-Fuconate (R10689, EC 3.1.1.120). Catalysed by L-fucono-1,5-lactonase: Q1W73_07915.
  2-Dehydro-3-deoxy-L-fuconate <=> 2,4-Diketo-3-deoxy-L-fuconate. 2-Dehydro-3-deoxy-L-fuconate + NAD+ <=> 2,4-Diketo-3-deoxy-L-fuconate + NADH + H+ (R10690, EC 1.1.1.434). Catalysed by 2-dehydro-3-deoxy-L-fuconate 4-dehydrogenase: Q1W73_07885.
  2,3,5-Trichlorodienelactone <=> 2,3,5-Trichloromaleylacetate. 2,3,5-Trichlorodienelactone + H2O <=> 2,3,5-Trichloromaleylacetate (R09136, EC 3.1.1.45). Catalysed by carboxymethylenebutenolidase: Q1W73_05705.
  3-Chloro-2-methyldienelactone <=> 3-Chloro-2-methylmaleylacetate. 3-Chloro-2-methyldienelactone + H2O <=> 3-Chloro-2-methylmaleylacetate (R09220, EC 3.1.1.45). Catalysed by carboxymethylenebutenolidase: Q1W73_05705.
  2-Chloro-5-methyl-cis-dienelactone <=> 2-Chloro-5-methylmaleylacetate. 2-Chloro-5-methyl-cis-dienelactone + H2O <=> 2-Chloro-5-methylmaleylacetate (R09222, EC 3.1.1.45). Catalysed by carboxymethylenebutenolidase: Q1W73_05705.
  Methanesulfonic acid <=> Sulfite. Methanesulfonic acid + Reduced FMN + Oxygen <=> FMN + Sulfite + H2O + Formaldehyde (R10206, EC 1.14.14.34, 1.14.14.5). Catalysed by alkanesulfonate monooxygenase: Q1W73_13860, Q1W73_13865.
  L-Rhamnose <=> L-Rhamnono-1,4-lactone. L-Rhamnose + NADP+ <=> L-Rhamnono-1,4-lactone + NADPH + H+ (R10788, EC 1.1.1.377, 1.1.1.378). Catalysed by L-rhamnose 1-dehydrogenase: Q1W73_03000.
  6-Aminohexanoate cyclic oligomer <=> [N-(6-Aminohexanoyl)]n. 6-Aminohexanoate cyclic oligomer + H2O <=> [N-(6-Aminohexanoyl)]n (R10978, EC 3.5.1.117). Catalysed by 6-aminohexanoate-oligomer endohydrolase: Q1W73_17000.
  [N-(6-Aminohexanoyl)]n <=> N-(6-Aminohexanoyl)-6-aminohexanoate (R10979, EC 3.5.1.117). Catalysed by 6-aminohexanoate-oligomer endohydrolase: Q1W73_17000.
  L-Rhamnose <=> L-Rhamnono-1,4-lactone. L-Rhamnose + NAD+ <=> L-Rhamnono-1,4-lactone + NADH + H+ (R10995, EC 1.1.1.378). Catalysed by L-rhamnose 1-dehydrogenase: Q1W73_03000.
  2-Aminoethylphosphonate <=> Phosphonoacetaldehyde. 2-Aminoethylphosphonate + Oxygen + H2O <=> Phosphonoacetaldehyde + Ammonia + Hydrogen peroxide (R13389, EC 1.5.3.27). Catalysed by 2-(methylaminoethyl)phosphonate oxidase: Q1W73_08115.

[Other genes on the map]
  kduI (Q1W73_03590): 5-dehydro-4-deoxy-D-glucuronate isomerase [K01815; EC 5.3.1.17]
  kduI (Q1W73_16885): 5-dehydro-4-deoxy-D-glucuronate isomerase [K01815; EC 5.3.1.17]
  Q1W73_04130: 2Fe-2S iron-sulfur cluster-binding protein [K04755]
  Q1W73_16380: 2Fe-2S iron-sulfur cluster-binding protein [K04755]
  Q1W73_07925: L-rhamnose mutarotase [K29028; EC 5.1.3.29]

[Modules complete in this genome]
  Pentose phosphate pathway, non-oxidative phase, fructose-6P => ribose-5P (M00007)
  Entner-Doudoroff pathway, glucose-6P => glyceraldehyde-3P + pyruvate (M00008)
  Assimilatory sulfate reduction, sulfate => H2S (M00176)
  Assimilatory nitrate reduction, nitrate => ammonia (M00531)
  CAM (Crassulacean acid metabolism), dark (M00168)
  CAM (Crassulacean acid metabolism), light (M00169)
